Pathway: Biosynthesis of amino acids - Fusarium graminearum
KEGG pathway fgr01230
Organism: Fusarium graminearum (Eukaryotes > Fungi > Ascomycetes > Sordariomycetes)
The steps and any description are KEGG's general ones. This genome's genes are matched to them by orthology.
Class: Pathway map

This map presents a modular architecture of the biosynthesis pathways of twenty amino acids, which may be viewed as consisting of the core part and its extensions. The core part is the KEGG module for conversion of three-carbon compounds from glyceraldehyde-3P to pyruvate, together with the pathways around serine and glycine. This KEGG module is the most conserved one in the KEGG MODULE database and is found in almost all the completely sequenced genomes. The extensions are the pathways containing the reaction modules RM001, RM033, RM032, and RM002 for biosynthesis of branched-chain amino acids (left) and basic amino acids (bottom), and the pathways for biosynthesis of histidine and aromatic amino acids (top right). It is interesting to note that the so-called essential amino acids that cannot be synthesized in human and other organisms generally appear in these extensions. Furthermore, the bottom extension of basic amino acids appears to be most divergent containing multiple pathways for lysine biosynthesis and multiple gene sets for arginine biosynthesis.

Valine/isoleucine biosynthesis, pyruvate => valine / 2-oxobutanoate => isoleucine (module M00019, complete in this genome)
Step 1: Pyruvate => (S)-2-Acetolactate. (S)-2-Acetolactate + CO2 <=> 2 Pyruvate (R00226, EC 2.2.1.6). Catalysed by acetolactate synthase I/II/III large subunit: FGSG_01086; acetolactate synthase I/III small subunit: FGSG_06282.
Step 2: (S)-2-Acetolactate <=> 3-Hydroxy-3-methyl-2-oxobutanoic acid (R05071, EC 1.1.1.86). Catalysed by ketol-acid reductoisomerase: FGSG_10118.
Step 3: 3-Hydroxy-3-methyl-2-oxobutanoic acid => (R)-2,3-Dihydroxy-3-methylbutanoate. (R)-2,3-Dihydroxy-3-methylbutanoate + NADP+ <=> 3-Hydroxy-3-methyl-2-oxobutanoic acid + NADPH + H+ (R04440, EC 1.1.1.86). Catalysed by ketol-acid reductoisomerase: FGSG_10118.
- Alternative to steps 2-3: (S)-2-Acetolactate => (R)-2,3-Dihydroxy-3-methylbutanoate. (R)-2,3-Dihydroxy-3-methylbutanoate + NADP+ <=> (S)-2-Acetolactate + NADPH + H+ (R04439, EC 1.1.1.86). Catalysed by ketol-acid reductoisomerase: FGSG_10118.
Step 4: (R)-2,3-Dihydroxy-3-methylbutanoate => 3-Methyl-2-oxobutanoic acid. (R)-2,3-Dihydroxy-3-methylbutanoate <=> 3-Methyl-2-oxobutanoic acid + H2O (R04441, EC 4.2.1.9). Catalysed by dihydroxy-acid dehydratase: FGSG_02056, FGSG_02717.
Step 5: 3-Methyl-2-oxobutanoic acid <=> L-Valine. L-Valine + 2-Oxoglutarate <=> 3-Methyl-2-oxobutanoic acid + L-Glutamate (R01214, EC 2.6.1.42). Catalysed by branched-chain amino acid aminotransferase: FGSG_00049, FGSG_00109, FGSG_04570, FGSG_05696, FGSG_09512.
Step 6: New starting compound: 2-Oxobutanoate => (S)-2-Aceto-2-hydroxybutanoate. Pyruvate + 2-Oxobutanoate <=> (S)-2-Aceto-2-hydroxybutanoate + CO2 (R08648, EC 2.2.1.6). Catalysed by acetolactate synthase I/II/III large subunit: FGSG_01086; acetolactate synthase I/III small subunit: FGSG_06282.
Step 7: (S)-2-Aceto-2-hydroxybutanoate <=> (R)-3-Hydroxy-3-methyl-2-oxopentanoate (R05069, EC 1.1.1.86). Catalysed by ketol-acid reductoisomerase: FGSG_10118.
Step 8: (R)-3-Hydroxy-3-methyl-2-oxopentanoate => (R)-2,3-Dihydroxy-3-methylpentanoate. (R)-2,3-Dihydroxy-3-methylpentanoate + NADP+ <=> (R)-3-Hydroxy-3-methyl-2-oxopentanoate + NADPH + H+ (R05068, EC 1.1.1.86). Catalysed by ketol-acid reductoisomerase: FGSG_10118.
Step 9: (R)-2,3-Dihydroxy-3-methylpentanoate => (S)-3-Methyl-2-oxopentanoic acid. (R)-2,3-Dihydroxy-3-methylpentanoate <=> (S)-3-Methyl-2-oxopentanoic acid + H2O (R05070, EC 4.2.1.9). Catalysed by dihydroxy-acid dehydratase: FGSG_02056, FGSG_02717.
Step 10: (S)-3-Methyl-2-oxopentanoic acid <=> L-Isoleucine. L-Isoleucine + 2-Oxoglutarate <=> (S)-3-Methyl-2-oxopentanoic acid + L-Glutamate (R02199, EC 2.6.1.42). Catalysed by branched-chain amino acid aminotransferase: FGSG_00049, FGSG_00109, FGSG_04570, FGSG_05696, FGSG_09512.

Methionine biosynthesis, aspartate => homoserine => methionine (module M00017, complete in this genome)
Step 1: L-Aspartate => 4-Phospho-L-aspartate. ATP + L-Aspartate <=> ADP + 4-Phospho-L-aspartate (R00480, EC 2.7.2.4). Catalysed by aspartate kinase: FGSG_07421.
Step 2: 4-Phospho-L-aspartate => L-Aspartate 4-semialdehyde. L-Aspartate 4-semialdehyde + Orthophosphate + NADP+ <=> 4-Phospho-L-aspartate + NADPH + H+ (R02291, EC 1.2.1.11). Catalysed by aspartate-semialdehyde dehydrogenase: FGSG_08498.
Step 3: L-Aspartate 4-semialdehyde => L-Homoserine. L-Homoserine + NAD+ <=> L-Aspartate 4-semialdehyde + NADH + H+ (R01773, EC 1.1.1.3). Catalysed by homoserine dehydrogenase: FGSG_09284. Alternatively: L-Homoserine + NADP+ <=> L-Aspartate 4-semialdehyde + NADPH + H+ (R01775, EC 1.1.1.3). Catalysed by homoserine dehydrogenase: FGSG_09284.
Step 4: L-Homoserine => O-Succinyl-L-homoserine. Succinyl-CoA + L-Homoserine <=> CoA + O-Succinyl-L-homoserine (R01777, EC 2.3.1.46). Catalysed by homoserine O-acetyltransferase/O-succinyltransferase: FGSG_05658.
Step 5: O-Succinyl-L-homoserine => L-Cystathionine. O-Succinyl-L-homoserine + L-Cysteine <=> L-Cystathionine + Succinate (R03260, EC 2.5.1.48). Catalysed by cystathionine gamma-synthase: FGSG_00503, FGSG_08909, FGSG_09855.
Step 6: From the product of step 3: L-Homoserine => O-Phospho-L-homoserine. ATP + L-Homoserine <=> ADP + O-Phospho-L-homoserine (R01771, EC 2.7.1.39). Catalysed by homoserine kinase: FGSG_10211.
Step 7: O-Phospho-L-homoserine => L-Cystathionine. Reaction R13363. No gene is listed for this step.
Step 8: L-Cystathionine => L-Homocysteine. L-Cystathionine + H2O <=> L-Homocysteine + Ammonia + Pyruvate (R01286, EC 4.4.1.13). Catalysed by cysteine-S-conjugate beta-lyase: FGSG_01932.
Step 9: L-Homocysteine => L-Methionine. 5-Methyltetrahydropteroyltri-L-glutamate + L-Homocysteine <=> Tetrahydropteroyltri-L-glutamate + L-Methionine (R04405, EC 2.1.1.14). Catalysed by 5-methyltetrahydropteroyltriglutamate--homocysteine methyltransferase: FGSG_10825.

Histidine biosynthesis, PRPP => histidine (module M00026, complete in this genome)
Step 1: 5-Phospho-alpha-D-ribose 1-diphosphate => 1-(5-Phospho-D-ribosyl)-ATP. 1-(5-Phospho-D-ribosyl)-ATP + Diphosphate <=> ATP + 5-Phospho-alpha-D-ribose 1-diphosphate (R01071, EC 2.4.2.17). Catalysed by ATP phosphoribosyltransferase: FGSG_11938.
Step 2: 1-(5-Phospho-D-ribosyl)-ATP => Phosphoribosyl-AMP. 1-(5-Phospho-D-ribosyl)-ATP + H2O <=> Phosphoribosyl-AMP + Diphosphate (R04035, EC 3.6.1.31). Catalysed by phosphoribosyl-ATP pyrophosphohydrolase / phosphoribosyl-AMP cyclohydrolase / histidinol dehydrogenase: FGSG_00865.
Step 3: Phosphoribosyl-AMP => 5-(5-Phospho-D-ribosylaminoformimino)-1-(5-phosphoribosyl)-imidazole-4-carboxamide. Phosphoribosyl-AMP + H2O <=> 5-(5-Phospho-D-ribosylaminoformimino)-1-(5-phosphoribosyl)-imidazole-4-carboxamide (R04037, EC 3.5.4.19). Catalysed by phosphoribosyl-ATP pyrophosphohydrolase / phosphoribosyl-AMP cyclohydrolase / histidinol dehydrogenase: FGSG_00865.
Step 4: 5-(5-Phospho-D-ribosylaminoformimino)-1-(5-phosphoribosyl)-imidazole-4-carboxamide <=> N-(5'-Phospho-D-1'-ribulosylformimino)-5-amino-1-(5''-phospho-D-ribosyl)-4-imidazolecarboxamide (R04640, EC 5.3.1.16). Catalysed by phosphoribosylformimino-5-aminoimidazole carboxamide ribotide isomerase: FGSG_07313.
Step 5: N-(5'-Phospho-D-1'-ribulosylformimino)-5-amino-1-(5''-phospho-D-ribosyl)-4-imidazolecarboxamide => D-erythro-1-(Imidazol-4-yl)glycerol 3-phosphate. N-(5'-Phospho-D-1'-ribulosylformimino)-5-amino-1-(5''-phospho-D-ribosyl)-4-imidazolecarboxamide + L-Glutamine <=> D-erythro-1-(Imidazol-4-yl)glycerol 3-phosphate + 1-(5'-Phosphoribosyl)-5-amino-4-imidazolecarboxamide + L-Glutamate (R04558, EC 4.3.2.10). Catalysed by imidazole glycerol-phosphate synthase: FGSG_09984.
Step 6: D-erythro-1-(Imidazol-4-yl)glycerol 3-phosphate => 3-(Imidazol-4-yl)-2-oxopropyl phosphate. D-erythro-1-(Imidazol-4-yl)glycerol 3-phosphate <=> 3-(Imidazol-4-yl)-2-oxopropyl phosphate + H2O (R03457, EC 4.2.1.19). Catalysed by imidazoleglycerol-phosphate dehydratase: FGSG_06093.
Step 7: 3-(Imidazol-4-yl)-2-oxopropyl phosphate => L-Histidinol phosphate. L-Histidinol phosphate + 2-Oxoglutarate <=> 3-(Imidazol-4-yl)-2-oxopropyl phosphate + L-Glutamate (R03243, EC 2.6.1.9). Catalysed by histidinol-phosphate aminotransferase: FGSG_09647.
Step 8: L-Histidinol phosphate => L-Histidinol. L-Histidinol phosphate + H2O <=> L-Histidinol + Orthophosphate (R03013, EC 3.1.3.15). Catalysed by histidinol-phosphatase (PHP family): FGSG_05635.
Step 9: L-Histidinol => L-Histidinal. L-Histidinol + NAD+ <=> L-Histidinal + NADH + H+ (R03012, EC 1.1.1.23). Catalysed by phosphoribosyl-ATP pyrophosphohydrolase / phosphoribosyl-AMP cyclohydrolase / histidinol dehydrogenase: FGSG_00865.
Step 10: L-Histidinal => L-Histidine. L-Histidinal + H2O + NAD+ <=> L-Histidine + NADH + H+ (R01163, EC 1.1.1.23). Catalysed by phosphoribosyl-ATP pyrophosphohydrolase / phosphoribosyl-AMP cyclohydrolase / histidinol dehydrogenase: FGSG_00865.

Shikimate pathway, phosphoenolpyruvate + erythrose-4P => chorismate (module M00022, complete in this genome)
Step 1: Phosphoenolpyruvate + D-Erythrose 4-phosphate => 2-Dehydro-3-deoxy-D-arabino-heptonate 7-phosphate. Phosphoenolpyruvate + D-Erythrose 4-phosphate + H2O <=> 2-Dehydro-3-deoxy-D-arabino-heptonate 7-phosphate + Orthophosphate (R01826, EC 2.5.1.54). Catalysed by 3-deoxy-7-phosphoheptulonate synthase: FGSG_00478, FGSG_01486, FGSG_08338.
Step 2: 2-Dehydro-3-deoxy-D-arabino-heptonate 7-phosphate => 3-Dehydroquinate. 2-Dehydro-3-deoxy-D-arabino-heptonate 7-phosphate <=> 3-Dehydroquinate + Orthophosphate (R03083, EC 4.2.3.4). Catalysed by 3-dehydroquinate synthase: FGSG_07578; pentafunctional AROM polypeptide: FGSG_04287.
Step 3: 3-Dehydroquinate => 3-Dehydroshikimate. 3-Dehydroquinate <=> 3-Dehydroshikimate + H2O (R03084, EC 4.2.1.10). Catalysed by 3-dehydroquinate dehydratase I: FGSG_10031; 3-dehydroquinate dehydratase II: FGSG_05702; pentafunctional AROM polypeptide: FGSG_04287.
Step 4: 3-Dehydroshikimate => Shikimate. Shikimate + NADP+ <=> 3-Dehydroshikimate + NADPH + H+ (R02413, EC 1.1.1.25). Catalysed by pentafunctional AROM polypeptide: FGSG_04287.
Step 5: Shikimate => Shikimate 3-phosphate. ATP + Shikimate <=> ADP + Shikimate 3-phosphate (R02412, EC 2.7.1.71). Catalysed by pentafunctional AROM polypeptide: FGSG_04287.
Step 6: Shikimate 3-phosphate => 5-O-(1-Carboxyvinyl)-3-phosphoshikimate. Phosphoenolpyruvate + Shikimate 3-phosphate <=> Orthophosphate + 5-O-(1-Carboxyvinyl)-3-phosphoshikimate (R03460, EC 2.5.1.19). Catalysed by pentafunctional AROM polypeptide: FGSG_04287.
Step 7: 5-O-(1-Carboxyvinyl)-3-phosphoshikimate => Chorismate. 5-O-(1-Carboxyvinyl)-3-phosphoshikimate <=> Chorismate + Orthophosphate (R01714, EC 4.2.3.5). Catalysed by chorismate synthase: FGSG_01643.

Lysine biosynthesis, AAA pathway, 2-oxoglutarate => 2-aminoadipate => lysine (module M00030, complete in this genome)
Step 1: 2-Oxoglutarate + Acetyl-CoA => (R)-2-Hydroxybutane-1,2,4-tricarboxylate. Acetyl-CoA + H2O + 2-Oxoglutarate <=> (R)-2-Hydroxybutane-1,2,4-tricarboxylate + CoA (R00271, EC 2.3.3.14). Catalysed by homocitrate synthase: FGSG_03993, FGSG_11054.
Step 2: (R)-2-Hydroxybutane-1,2,4-tricarboxylate => (Z)-But-1-ene-1,2,4-tricarboxylate. (R)-2-Hydroxybutane-1,2,4-tricarboxylate <=> (Z)-But-1-ene-1,2,4-tricarboxylate + H2O (R03444, EC 4.2.1.-). Catalysed by homoaconitase: FGSG_10198.
Step 3: (Z)-But-1-ene-1,2,4-tricarboxylate => Homoisocitrate. Homoisocitrate <=> (Z)-But-1-ene-1,2,4-tricarboxylate + H2O (R04371, EC 4.2.1.36). Catalysed by homoaconitate hydratase: FGSG_10949.
Step 4: Homoisocitrate => 2-Oxoadipate. Homoisocitrate + NAD+ <=> 2-Oxoadipate + CO2 + NADH + H+ (R01934, EC 1.1.1.87). Catalysed by homoisocitrate dehydrogenase: FGSG_01392.
Step 5: 2-Oxoadipate <=> L-2-Aminoadipate. L-2-Aminoadipate + 2-Oxoglutarate <=> 2-Oxoadipate + L-Glutamate (R01939, EC 2.6.1.39). Catalysed by aromatic amino acid aminotransferase I / 2-aminoadipate transaminase: FGSG_01285.
Step 6: L-2-Aminoadipate => L-2-Aminoadipate adenylate. L-2-Aminoadipate + ATP <=> L-2-Aminoadipate adenylate + Diphosphate (R03098, EC 1.2.1.95). Catalysed by L-2-aminoadipate reductase: FGSG_06041.
Step 7: L-2-Aminoadipate adenylate => alpha-Aminoadipoyl-S-acyl enzyme. L-2-Aminoadipate adenylate + Holo-Lys2 <=> alpha-Aminoadipoyl-S-acyl enzyme + AMP (R04863, EC 1.2.1.95). Catalysed by L-2-aminoadipate reductase: FGSG_06041.
Step 8: alpha-Aminoadipoyl-S-acyl enzyme => L-2-Aminoadipate 6-semialdehyde. alpha-Aminoadipoyl-S-acyl enzyme + NADPH + H+ <=> L-2-Aminoadipate 6-semialdehyde + Holo-Lys2 + NADP+ (R04390, EC 1.2.1.95). Catalysed by L-2-aminoadipate reductase: FGSG_06041.
Step 9: L-2-Aminoadipate 6-semialdehyde => N6-(L-1,3-Dicarboxypropyl)-L-lysine. N6-(L-1,3-Dicarboxypropyl)-L-lysine + NADP+ + H2O <=> L-Glutamate + L-2-Aminoadipate 6-semialdehyde + NADPH + H+ (R02315, EC 1.5.1.10). Catalysed by saccharopine dehydrogenase (NADP+, L-glutamate forming): FGSG_00346.
Step 10: N6-(L-1,3-Dicarboxypropyl)-L-lysine => L-Lysine. N6-(L-1,3-Dicarboxypropyl)-L-lysine + NAD+ + H2O <=> L-Lysine + 2-Oxoglutarate + NADH + H+ (R00715, EC 1.5.1.7). Catalysed by saccharopine dehydrogenase (NAD+, L-lysine forming): FGSG_10925.

Tryptophan biosynthesis, chorismate => tryptophan (module M00023, complete in this genome)
Step 1: Chorismate => Anthranilate. Chorismate + Ammonia <=> Anthranilate + Pyruvate + H2O (R00985, EC 4.1.3.27). Catalysed by anthranilate synthase component I: FGSG_12934; anthranilate synthase / indole-3-glycerol phosphate synthase / phosphoribosylanthranilate isomerase: FGSG_05541. Alternatively: Chorismate + L-Glutamine <=> Anthranilate + Pyruvate + L-Glutamate (R00986, EC 4.1.3.27). Catalysed by anthranilate synthase component I: FGSG_12934; anthranilate synthase / indole-3-glycerol phosphate synthase / phosphoribosylanthranilate isomerase: FGSG_05541.
Step 2: Anthranilate => N-(5-Phospho-D-ribosyl)anthranilate. N-(5-Phospho-D-ribosyl)anthranilate + Diphosphate <=> Anthranilate + 5-Phospho-alpha-D-ribose 1-diphosphate (R01073, EC 2.4.2.18). Catalysed by anthranilate phosphoribosyltransferase: FGSG_00598.
Step 3: N-(5-Phospho-D-ribosyl)anthranilate <=> 1-(2-Carboxyphenylamino)-1-deoxy-D-ribulose 5-phosphate (R03509, EC 5.3.1.24). Catalysed by anthranilate synthase / indole-3-glycerol phosphate synthase / phosphoribosylanthranilate isomerase: FGSG_05541.
Step 4: 1-(2-Carboxyphenylamino)-1-deoxy-D-ribulose 5-phosphate => Indoleglycerol phosphate. 1-(2-Carboxyphenylamino)-1-deoxy-D-ribulose 5-phosphate <=> Indoleglycerol phosphate + CO2 + H2O (R03508, EC 4.1.1.48). Catalysed by anthranilate synthase / indole-3-glycerol phosphate synthase / phosphoribosylanthranilate isomerase: FGSG_05541.
Step 5: Indoleglycerol phosphate => L-Tryptophan. L-Serine + Indoleglycerol phosphate <=> L-Tryptophan + D-Glyceraldehyde 3-phosphate + H2O (R02722, EC 4.2.1.20). Catalysed by tryptophan synthase: FGSG_10743; tryptophan synthase beta chain: FGSG_11345.

Glycolysis, core module involving three-carbon compounds (module M00002, complete in this genome)
Step 1: Glycerone phosphate <=> D-Glyceraldehyde 3-phosphate. D-Glyceraldehyde 3-phosphate <=> Glycerone phosphate (R01015, EC 5.3.1.1). Catalysed by triosephosphate isomerase (TIM): FGSG_06702.
Step 2: D-Glyceraldehyde 3-phosphate <=> 3-Phospho-D-glyceroyl phosphate. D-Glyceraldehyde 3-phosphate + Orthophosphate + NAD+ <=> 3-Phospho-D-glyceroyl phosphate + NADH + H+ (R01061, EC 1.2.1.12). Catalysed by glyceraldehyde 3-phosphate dehydrogenase (phosphorylating): FGSG_06257.
Step 3: 3-Phospho-D-glyceroyl phosphate <=> 3-Phospho-D-glycerate. ATP + 3-Phospho-D-glycerate <=> ADP + 3-Phospho-D-glyceroyl phosphate (R01512, EC 2.7.2.3). Catalysed by phosphoglycerate kinase: FGSG_03992.
Step 4: 3-Phospho-D-glycerate <=> 2-Phospho-D-glycerate. 2-Phospho-D-glycerate <=> 3-Phospho-D-glycerate (R01518, EC 5.4.2.12). Catalysed by 2,3-bisphosphoglycerate-independent phosphoglycerate mutase: FGSG_06055.
Step 5: 2-Phospho-D-glycerate <=> Phosphoenolpyruvate. 2-Phospho-D-glycerate <=> Phosphoenolpyruvate + H2O (R00658, EC 4.2.1.11). Catalysed by enolase 1/2/3: FGSG_01346.
Step 6: Phosphoenolpyruvate => Pyruvate. ATP + Pyruvate <=> ADP + Phosphoenolpyruvate (R00200, EC 2.7.1.40). Catalysed by pyruvate kinase: FGSG_07528.

Pentose phosphate pathway, non-oxidative phase, fructose-6P => ribose-5P (module M00007, complete in this genome)
Step 1: D-Fructose 6-phosphate + D-Glyceraldehyde 3-phosphate <=> D-Erythrose 4-phosphate + D-Xylulose 5-phosphate (R01067, EC 2.2.1.1). Catalysed by transketolase: FGSG_09998.
Step 2: D-Erythrose 4-phosphate + D-Fructose 6-phosphate <=> Sedoheptulose 7-phosphate + D-Glyceraldehyde 3-phosphate. Sedoheptulose 7-phosphate + D-Glyceraldehyde 3-phosphate <=> D-Erythrose 4-phosphate + D-Fructose 6-phosphate (R08575, EC 2.2.1.2). Catalysed by transaldolase: FGSG_08723.
Step 3: Sedoheptulose 7-phosphate + D-Glyceraldehyde 3-phosphate <=> D-Ribose 5-phosphate + D-Xylulose 5-phosphate (R01641, EC 2.2.1.1). Catalysed by transketolase: FGSG_09998.
Step 4: D-Xylulose 5-phosphate <=> D-Ribulose 5-phosphate. D-Ribulose 5-phosphate <=> D-Xylulose 5-phosphate (R01529, EC 5.1.3.1). Catalysed by ribulose-phosphate 3-epimerase: FGSG_00589.
Step 5: D-Ribulose 5-phosphate <=> D-Ribose 5-phosphate. D-Ribose 5-phosphate <=> D-Ribulose 5-phosphate (R01056, EC 5.3.1.6). Catalysed by ribose 5-phosphate isomerase A: FGSG_02480; ribose 5-phosphate isomerase B: FGSG_08045.

Citrate cycle, first carbon oxidation, oxaloacetate => 2-oxoglutarate (module M00010, complete in this genome)
Step 1: Oxaloacetate + Acetyl-CoA => Citrate. Citrate + CoA <=> Acetyl-CoA + H2O + Oxaloacetate (R00351, EC 2.3.3.1). Catalysed by citrate synthase: FGSG_01422, FGSG_02352.
Step 2: Citrate => Isocitrate. Citrate <=> cis-Aconitate + H2O (R01325, EC 4.2.1.3). Catalysed by aconitate hydratase: FGSG_07953, FGSG_13823. Then: Isocitrate <=> cis-Aconitate + H2O (R01900, EC 4.2.1.3). Catalysed by aconitate hydratase: FGSG_07953, FGSG_13823. Alternatively: Citrate <=> Isocitrate (R01324, EC 4.2.1.3). Catalysed by aconitate hydratase: FGSG_07953, FGSG_13823.
Step 3: Isocitrate => 2-Oxoglutarate. Isocitrate + NADP+ <=> Oxalosuccinate + NADPH + H+ (R01899, EC 1.1.1.42). Catalysed by isocitrate dehydrogenase: FGSG_10347. Then: Oxalosuccinate <=> 2-Oxoglutarate + CO2 (R00268, EC 1.1.1.42). Catalysed by isocitrate dehydrogenase: FGSG_10347. Alternatively: Isocitrate + NADP+ <=> 2-Oxoglutarate + CO2 + NADPH + H+ (R00267, EC 1.1.1.42). Catalysed by isocitrate dehydrogenase: FGSG_10347. Alternatively: Isocitrate + NAD+ <=> 2-Oxoglutarate + CO2 + NADH + H+ (R00709, EC 1.1.1.41). Catalysed by isocitrate dehydrogenase (NAD+): FGSG_05733, FGSG_09580.

Serine biosynthesis, glycerate-3P => serine (module M00020, complete in this genome)
Step 1: 3-Phospho-D-glycerate <=> 3-Phosphonooxypyruvate. 3-Phospho-D-glycerate + NAD+ <=> 3-Phosphonooxypyruvate + NADH + H+ (R01513, EC 1.1.1.95). Catalysed by D-3-phosphoglycerate dehydrogenase / 2-oxoglutarate reductase: FGSG_07468, FGSG_09483.
Step 2: 3-Phosphonooxypyruvate <=> O-Phospho-L-serine. O-Phospho-L-serine + 2-Oxoglutarate <=> 3-Phosphonooxypyruvate + L-Glutamate (R04173, EC 2.6.1.52). Catalysed by phosphoserine aminotransferase: FGSG_05221.
Step 3: O-Phospho-L-serine => L-Serine. O-Phospho-L-serine + H2O <=> L-Serine + Orthophosphate (R00582, EC 3.1.3.3). Catalysed by phosphoserine phosphatase: FGSG_08529.

Phenylalanine biosynthesis, chorismate => phenylpyruvate => phenylalanine (module M00024, complete in this genome)
Step 1: Chorismate <=> Prephenate (R01715, EC 5.4.99.5). Catalysed by chorismate mutase: FGSG_09602.
Step 2: Prephenate => Phenylpyruvate. Prephenate <=> Phenylpyruvate + H2O + CO2 (R01373, EC 4.2.1.51). Catalysed by prephenate dehydratase: FGSG_05482.
Step 3: Phenylpyruvate => L-Phenylalanine. L-Phenylalanine + 2-Oxoglutarate <=> Phenylpyruvate + L-Glutamate (R00694, EC 2.6.1.1, 2.6.1.5, 2.6.1.57, 2.6.1.9). Catalysed by histidinol-phosphate aminotransferase: FGSG_09647; aromatic amino acid aminotransferase I / 2-aminoadipate transaminase: FGSG_01285; aspartate aminotransferase, cytoplasmic: FGSG_03981, FGSG_09739, FGSG_11128, FGSG_11459; aspartate aminotransferase, mitochondrial: FGSG_10746.

Tyrosine biosynthesis, chorismate => HPP => tyrosine (module M00025, complete in this genome)
Step 1: Chorismate => Prephenate. Reaction R01715 (FGSG_09602), as in step 1 of module M00024.
Step 2: Prephenate => 3-(4-Hydroxyphenyl)pyruvate. Prephenate + NADP+ <=> 3-(4-Hydroxyphenyl)pyruvate + CO2 + NADPH + H+ (R01730, EC 1.3.1.13). Catalysed by prephenate dehydrogenase (NADP+): FGSG_04139.
Step 3: 3-(4-Hydroxyphenyl)pyruvate => L-Tyrosine. L-Tyrosine + 2-Oxoglutarate <=> 3-(4-Hydroxyphenyl)pyruvate + L-Glutamate (R00734, EC 2.6.1.1, 2.6.1.5, 2.6.1.57, 2.6.1.9). Catalysed by histidinol-phosphate aminotransferase: FGSG_09647; aromatic amino acid aminotransferase I / 2-aminoadipate transaminase: FGSG_01285; aspartate aminotransferase, cytoplasmic: FGSG_03981, FGSG_09739, FGSG_11128, FGSG_11459; aspartate aminotransferase, mitochondrial: FGSG_10746.

Proline biosynthesis, glutamate => proline (module M00015, complete in this genome)
Step 1: L-Glutamate => L-Glutamyl 5-phosphate. ATP + L-Glutamate <=> ADP + L-Glutamyl 5-phosphate (R00239, EC 2.7.2.11). Catalysed by glutamate 5-kinase: FGSG_06961.
Step 2: L-Glutamyl 5-phosphate => L-Glutamate 5-semialdehyde. L-Glutamate 5-semialdehyde + Orthophosphate + NADP+ <=> L-Glutamyl 5-phosphate + NADPH + H+ (R03313, EC 1.2.1.41). Catalysed by glutamate-5-semialdehyde dehydrogenase: FGSG_10121.
Step 3: L-Glutamate 5-semialdehyde => (S)-1-Pyrroline-5-carboxylate. L-Glutamate 5-semialdehyde <=> (S)-1-Pyrroline-5-carboxylate + H2O (R03314). Non-enzymatic.
Step 4: (S)-1-Pyrroline-5-carboxylate => L-Proline. L-Proline + NADP+ <=> (S)-1-Pyrroline-5-carboxylate + NADPH + H+ (R01251, EC 1.5.1.2). Catalysed by pyrroline-5-carboxylate reductase: FGSG_03075, FGSG_03917, FGSG_07255.

Arginine biosynthesis, ornithine => arginine (module M00844, complete in this genome)
Step 1: Carbamoyl phosphate + L-Ornithine => L-Citrulline. Carbamoyl phosphate + L-Ornithine <=> Orthophosphate + L-Citrulline (R01398, EC 2.1.3.3). Catalysed by ornithine carbamoyltransferase: FGSG_06281.
Step 2: L-Citrulline + L-Aspartate => N-(L-Arginino)succinate. ATP + L-Citrulline + L-Aspartate <=> AMP + Diphosphate + N-(L-Arginino)succinate (R01954, EC 6.3.4.5). Catalysed by argininosuccinate synthase: FGSG_01962, FGSG_06098.
Step 3: N-(L-Arginino)succinate => L-Arginine + Fumarate. N-(L-Arginino)succinate <=> Fumarate + L-Arginine (R01086, EC 4.3.2.1). Catalysed by argininosuccinate lyase: FGSG_03694.

Cysteine biosynthesis, homocysteine + serine => cysteine (module M00338, complete in this genome)
Step 1: L-Serine + L-Homocysteine => L-Cystathionine. L-Serine + L-Homocysteine <=> L-Cystathionine + H2O (R01290, EC 4.2.1.22). Catalysed by cystathionine beta-synthase: FGSG_06544.
Step 2: L-Cystathionine => L-Cysteine. L-Cystathionine + H2O <=> L-Cysteine + Ammonia + 2-Oxobutanoate (R01001, EC 4.4.1.1). Catalysed by cystathionine gamma-lyase: FGSG_01177.

Ornithine biosynthesis, glutamate => ornithine (module M00028, partly present)
Step 1: L-Glutamate => N-Acetyl-L-glutamate. Acetyl-CoA + L-Glutamate <=> CoA + N-Acetyl-L-glutamate (R00259, EC 2.3.1.1). Catalysed by amino-acid N-acetyltransferase: FGSG_01939; glutamate N-acetyltransferase / amino-acid N-acetyltransferase: FGSG_06094.
Step 2: N-Acetyl-L-glutamate => N-Acetyl-L-glutamate 5-phosphate. Reaction R02649. No gene is listed for this step.
Step 3: N-Acetyl-L-glutamate 5-phosphate => N-Acetyl-L-glutamate 5-semialdehyde. Reaction R03443. No gene is listed for this step.
Step 4: N-Acetyl-L-glutamate 5-semialdehyde => N-Acetylornithine. N-Acetylornithine + 2-Oxoglutarate <=> N-Acetyl-L-glutamate 5-semialdehyde + L-Glutamate (R02283, EC 2.6.1.11). Catalysed by acetylornithine aminotransferase: FGSG_01573.
Step 5: N-Acetylornithine => L-Ornithine. N-Acetylornithine + H2O <=> Acetate + L-Ornithine (R00669, EC 3.5.1.16). Catalysed by acetylornithine deacetylase: FGSG_03481, FGSG_05052. Alternatively: N-Acetylornithine + L-Glutamate <=> L-Ornithine + N-Acetyl-L-glutamate (R02282, EC 2.3.1.35). Catalysed by glutamate N-acetyltransferase / amino-acid N-acetyltransferase: FGSG_06094.

Formaldehyde assimilation, ribulose monophosphate pathway (module M00345, partly present)
Step 1: D-Ribulose 5-phosphate + Formaldehyde <=> D-arabino-Hex-3-ulose 6-phosphate. Reaction R05338. No gene is listed for this step.
Step 2: D-arabino-Hex-3-ulose 6-phosphate <=> D-Fructose 6-phosphate. Reaction R05339. No gene is listed for this step.
Step 3: D-Fructose 6-phosphate <=> D-Fructose 1,6-bisphosphate. ATP + D-Fructose 6-phosphate <=> ADP + D-Fructose 1,6-bisphosphate (R00756, EC 2.7.1.11). Catalysed by 6-phosphofructokinase 1: FGSG_09456.
Step 4: D-Fructose 1,6-bisphosphate <=> D-Glyceraldehyde 3-phosphate. D-Fructose 1,6-bisphosphate <=> Glycerone phosphate + D-Glyceraldehyde 3-phosphate (R01068, EC 4.1.2.13). Catalysed by fructose-bisphosphate aldolase, class II: FGSG_02770, FGSG_08044.

Further reactions
- L-Aspartate 4-semialdehyde => (2S,4S)-4-Hydroxy-2,3,4,5-tetrahydrodipicolinate. L-Aspartate 4-semialdehyde + Pyruvate <=> (2S,4S)-4-Hydroxy-2,3,4,5-tetrahydrodipicolinate + H2O (R10147, EC 4.3.3.7). Catalysed by 4-hydroxy-tetrahydrodipicolinate synthase: FGSG_03160.
- N-Acetyl-L-citrulline => L-Citrulline. N-Acetyl-L-citrulline + H2O <=> Acetate + L-Citrulline (R09107, EC 3.5.1.16). Catalysed by acetylornithine deacetylase: FGSG_03481, FGSG_05052.
- L-Threonine => 2-Oxobutanoate. L-Threonine <=> 2-Oxobutanoate + Ammonia (R00996, EC 4.3.1.19). Catalysed by threonine dehydratase: FGSG_00296, FGSG_03147, FGSG_10119; L-serine/L-threonine ammonia-lyase: FGSG_07162.
- L-Methionine => S-Adenosyl-L-methionine. Orthophosphate + Diphosphate + S-Adenosyl-L-methionine <=> ATP + L-Methionine + H2O (R00177, EC 2.5.1.6). Catalysed by S-adenosylmethionine synthetase: FGSG_00421.
- L-Arginine => L-Ornithine + Urea. L-Arginine + H2O <=> L-Ornithine + Urea (R00551, EC 3.5.3.1). Catalysed by arginase: FGSG_10967, FGSG_11721.
- O-Phospho-L-homoserine => L-Threonine. O-Phospho-L-homoserine + H2O <=> L-Threonine + Orthophosphate (R01466, EC 4.2.3.1). Catalysed by threonine synthase: FGSG_05713.
- D-erythro-3-Methylmalate => 2-Oxobutanoate. 2-Oxobutanoate + CO2 + NADH + H+ <=> D-erythro-3-Methylmalate + NAD+ (R00994, EC 1.1.1.85). Catalysed by 3-isopropylmalate dehydrogenase: FGSG_06675, FGSG_10671.
- L-Arogenate => L-Phenylalanine. L-Arogenate <=> L-Phenylalanine + H2O + CO2 (R00691, EC 4.2.1.51). Catalysed by prephenate dehydratase: FGSG_05482.
- O-Acetyl-L-serine + Hydrogen sulfide => L-Cysteine. O-Acetyl-L-serine + Hydrogen sulfide <=> L-Cysteine + Acetate (R00897, EC 2.5.1.47). Catalysed by cysteine synthase: FGSG_00903; O-acetylhomoserine/O-acetylserine sulfhydrylase: FGSG_01417.
- D-Ribose 5-phosphate => 5-Phospho-alpha-D-ribose 1-diphosphate. ATP + D-Ribose 5-phosphate <=> AMP + 5-Phospho-alpha-D-ribose 1-diphosphate (R01049, EC 2.7.6.1). Catalysed by ribose-phosphate pyrophosphokinase: FGSG_04261, FGSG_09299, FGSG_10840.
- Pyruvate => Oxaloacetate. ATP + Pyruvate + HCO3- <=> ADP + Orthophosphate + Oxaloacetate (R00344, EC 6.4.1.1). Catalysed by pyruvate carboxylase: FGSG_07075.
- 3-Methyl-2-oxobutanoic acid => alpha-Isopropylmalate. alpha-Isopropylmalate + CoA <=> Acetyl-CoA + 3-Methyl-2-oxobutanoic acid + H2O (R01213, EC 2.3.3.13). Catalysed by 2-isopropylmalate synthase: FGSG_12952.
- alpha-Isopropylmalate => (2R,3S)-3-Isopropylmalate. (2R,3S)-3-Isopropylmalate <=> alpha-Isopropylmalate (R10170, EC 4.2.1.33). Catalysed by 3-isopropylmalate dehydratase: FGSG_09589.
- (2R,3S)-3-Isopropylmalate => 4-Methyl-2-oxopentanoate. (2R,3S)-3-Isopropylmalate + NAD+ <=> 4-Methyl-2-oxopentanoate + CO2 + NADH + H+ (R10052, EC 1.1.1.85). Catalysed by 3-isopropylmalate dehydrogenase: FGSG_06675, FGSG_10671.
- L-Aspartate <=> Oxaloacetate. L-Aspartate + 2-Oxoglutarate <=> Oxaloacetate + L-Glutamate (R00355, EC 2.6.1.1). Catalysed by aspartate aminotransferase, cytoplasmic: FGSG_03981, FGSG_09739, FGSG_11128, FGSG_11459; aspartate aminotransferase, mitochondrial: FGSG_10746.
- L-Aspartate => L-Asparagine. ATP + L-Aspartate + L-Glutamine + H2O <=> AMP + Diphosphate + L-Asparagine + L-Glutamate (R00578, EC 6.3.5.4). Catalysed by asparagine synthase (glutamine-hydrolysing): FGSG_09934, FGSG_11396.
- L-Glutamate => L-Glutamine. ATP + L-Glutamate + Ammonia <=> ADP + Orthophosphate + L-Glutamine (R00253, EC 6.3.1.2). Catalysed by glutamine synthetase: FGSG_10264, FGSG_11697.
- L-Threonine <=> Glycine. L-Threonine <=> Glycine + Acetaldehyde (R00751, EC 4.1.2.48). Catalysed by threonine aldolase: FGSG_05335, FGSG_05623, FGSG_12344.
- Glycine <=> L-Serine. 5,10-Methylenetetrahydrofolate + Glycine + H2O <=> Tetrahydrofolate + L-Serine (R00945, EC 2.1.2.1). Catalysed by glycine hydroxymethyltransferase: FGSG_06290, FGSG_08350, FGSG_09873.
- L-Serine => Pyruvate. L-Serine <=> Pyruvate + Ammonia (R00220, EC 4.3.1.17, 4.3.1.19). Catalysed by threonine dehydratase: FGSG_00296, FGSG_03147, FGSG_10119; L-serine/L-threonine ammonia-lyase: FGSG_07162.
- L-2-Aminoadipate => L-2-Aminoadipate 6-semialdehyde. L-2-Aminoadipate 6-semialdehyde + NADP+ + AMP + Diphosphate <=> L-2-Aminoadipate + NADPH + H+ + ATP (R11679, EC 1.2.1.95). Catalysed by L-2-aminoadipate reductase: FGSG_06041.
- 2-Oxoglutarate <=> L-Glutamate. L-Alanine + 2-Oxoglutarate <=> Pyruvate + L-Glutamate (R00258, EC 2.6.1.2). Catalysed by alanine transaminase: FGSG_08443.
- (S)-1-Pyrroline-5-carboxylate => L-Proline. L-Proline + NAD+ <=> (S)-1-Pyrroline-5-carboxylate + NADH + H+ (R01248, EC 1.5.1.2). Catalysed by pyrroline-5-carboxylate reductase: FGSG_03075, FGSG_03917, FGSG_07255.
- O-Phospho-L-serine => L-Cysteine. O-Phospho-L-serine + Hydrogen sulfide <=> L-Cysteine + Orthophosphate (R07274, EC 2.5.1.47). Catalysed by cysteine synthase: FGSG_00903.
- L-Histidinol => L-Histidine. L-Histidinol + 2 NAD+ + H2O <=> L-Histidine + 2 NADH + 2 H+ (R01158, EC 1.1.1.23). Catalysed by phosphoribosyl-ATP pyrophosphohydrolase / phosphoribosyl-AMP cyclohydrolase / histidinol dehydrogenase: FGSG_00865.
- L-Leucine <=> 4-Methyl-2-oxopentanoate. L-Leucine + 2-Oxoglutarate <=> 4-Methyl-2-oxopentanoate + L-Glutamate (R01090, EC 2.6.1.42). Catalysed by branched-chain amino acid aminotransferase: FGSG_00049, FGSG_00109, FGSG_04570, FGSG_05696, FGSG_09512.

Other genes on the map
- FGSG_01433: glutamate synthase precursor [K00264; EC 1.4.1.14]

Modules complete in this genome
- Valine/isoleucine biosynthesis, pyruvate => valine / 2-oxobutanoate => isoleucine (M00019)
- Serine biosynthesis, glycerate-3P => serine (M00020)
- Shikimate pathway, phosphoenolpyruvate + erythrose-4P => chorismate (M00022)
- Tryptophan biosynthesis, chorismate => tryptophan (M00023)
- Phenylalanine biosynthesis, chorismate => phenylpyruvate => phenylalanine (M00024)
- Tyrosine biosynthesis, chorismate => HPP => tyrosine (M00025)
- Histidine biosynthesis, PRPP => histidine (M00026)
- Lysine biosynthesis, AAA pathway, 2-oxoglutarate => 2-aminoadipate => lysine (M00030)
- Cysteine biosynthesis, homocysteine + serine => cysteine (M00338)
- Citrate cycle, first carbon oxidation, oxaloacetate => 2-oxoglutarate (M00010)
- Glycolysis, core module involving three-carbon compounds (M00002)
- PRPP biosynthesis, ribose-5P => PRPP (M00005)
- Lysine biosynthesis, 2-oxoglutarate => 2-oxoadipate (M00433)
- Pentose phosphate pathway, non-oxidative phase, fructose-6P => ribose-5P (M00007)
- Proline biosynthesis, glutamate => proline (M00015)
- Methionine biosynthesis, aspartate => homoserine => methionine (M00017)
- Threonine biosynthesis, aspartate => homoserine => threonine (M00018)
- Isoleucine biosynthesis, threonine => 2-oxobutanoate => isoleucine (M00570)
- Leucine biosynthesis, 2-oxoisovalerate => 2-oxoisocaproate (M00432)
- Arginine biosynthesis, ornithine => arginine (M00844)
